# Phosphatidylethanolamine Biosynthesis PE(18:3(9Z,12Z,15Z)/20:5(5Z,8Z,11Z,14Z,17Z)) (SMP0082490, PW083508)

Organism: Bos taurus
Category: Metabolite Pathway / Metabolic
Propagated by homology from SMP0015364

## Summary
Phosphatidylethanolamines (PE) are a class of phospholipids that incorporate a phosphoric acid headgroup into a diacylglycerol backbone. They are the second most abundant phospholipid in eukaryotic cell membranes, and contrary to phosphatidylcholine, it is concentrated with phosphatidylserine in the cell membrane's inner leaflet. In the visualization, all enzymes that are dark green in colour are membrane-localized. The first pathway synthesizes phosphatidylethanolamine from ethanolamine via the Kennedy pathway. First, the cytosol-localized enzyme choline/ethanolamine kinase catalyzes the conversion of choline into phosphocholine. Second, choline-phosphate cytidylyltransferase, localized to the endoplasmic reticulum membrane, catalyzes the conversion of phosphocholine to CDP-choline. Last, choline/ethanolaminephosphotransferase catalyzes phosphatidylcholine biosynthesis from CDP-choline. It requires either magnesium or manganese ions as cofactors. Phosphatidylethanolamine is also synthesized from phosphatidylserine at the mitochondrial inner membrane by phosphatidylserine decarboxylase. Phosphatidylserine, itself, is synthesized using a base-exchange reaction with phosphatidylcholine. This reaction is catalyzed by phosphatidylserine synthase which is located in the endoplasmic reticulum membrane.

## Reactions and transport
1. PC(18:3(9Z,12Z,15Z)/20:5(5Z,8Z,11Z,14Z,17Z)) + L-Serine => PS(18:3(9Z,12Z,15Z)/20:5(5Z,8Z,11Z,14Z,17Z)) + Choline; catalysed by Phosphatidylserine synthase 1 (PTDSS1); EC 2.7.8.-
2. Transport: PS(18:3(9Z,12Z,15Z)/20:5(5Z,8Z,11Z,14Z,17Z)) [Endoplasmic Reticulum Membrane] => PS(18:3(9Z,12Z,15Z)/20:5(5Z,8Z,11Z,14Z,17Z)) [Mitochondrial Inner Membrane]
3. PS(18:3(9Z,12Z,15Z)/20:5(5Z,8Z,11Z,14Z,17Z)) => Carbon dioxide + PE(18:3(9Z,12Z,15Z)/20:5(5Z,8Z,11Z,14Z,17Z)); catalysed by Phosphatidylserine decarboxylase proenzyme, mitochondrial (PISD)
4. Transport: PE(18:3(9Z,12Z,15Z)/20:5(5Z,8Z,11Z,14Z,17Z)) [Endoplasmic Reticulum Membrane] => PE(18:3(9Z,12Z,15Z)/20:5(5Z,8Z,11Z,14Z,17Z)) [Mitochondrial Inner Membrane]
5. Ethanolamine + Adenosine triphosphate => Adenosine diphosphate + Hydrogen Ion + O-Phosphoethanolamine; catalysed by Choline kinase alpha (CHKA); EC 2.7.1.82
6. Cytidine triphosphate + O-Phosphoethanolamine => CDP-Ethanolamine + Pyrophosphate; catalysed by Ethanolamine-phosphate cytidylyltransferase (PCYT2); EC 2.7.7.14
7. DG(18:3(9Z,12Z,15Z)/20:5(5Z,8Z,11Z,14Z,17Z)/0:0) + CDP-Ethanolamine => Cytidine monophosphate + PE(18:3(9Z,12Z,15Z)/20:5(5Z,8Z,11Z,14Z,17Z)); catalysed by Ethanolaminephosphotransferase 1 (SELENOI)

## Linked pathways
Phosphatidylcholine Biosynthesis via PC(18:3(9Z,12Z,15Z)/20:5(5Z,8Z,11Z,14Z,17Z))

## Proteins
Phosphatidylserine decarboxylase proenzyme, mitochondrial (PISD, Q58DH2); Ethanolamine-phosphate cytidylyltransferase (PCYT2, Q5EA75); Choline kinase alpha (CHKA, F1MI39); Phosphatidylserine synthase 1 (PTDSS1, Q2KHY9); Ethanolaminephosphotransferase 1 (SELENOI, Q17QM4)

## Metabolites
Adenosine diphosphate; Adenosine triphosphate; CDP-Ethanolamine; Carbon dioxide; Choline; Cytidine monophosphate; Cytidine triphosphate; DG(18:3(9Z,12Z,15Z)/20:5(5Z,8Z,11Z,14Z,17Z)/0:0); Ethanolamine; Hydrogen Ion; L-Serine; O-Phosphoethanolamine; PC(18:3(9Z,12Z,15Z)/20:5(5Z,8Z,11Z,14Z,17Z)); PE(18:3(9Z,12Z,15Z)/20:5(5Z,8Z,11Z,14Z,17Z)); PS(18:3(9Z,12Z,15Z)/20:5(5Z,8Z,11Z,14Z,17Z)); Pyrophosphate

## References
PMID 19393038, PMID 16305752, PMID 6859873